# Cardiolipin Biosynthesis CL(i-13:0/i-17:0/a-15:0/a-13:0)[rac] (SMP0457167)

Organism: Homo sapiens
Category: Metabolite Pathway / Metabolic

## Summary
Cardiolipin (CL) is an important component of the inner mitochondrial membrane where it constitutes about 20% of the total lipid composition. It is essential for the optimal function of numerous enzymes that are involved in mitochondrial energy metabolism (Wikipedia). Cardiolipin biosynthesis occurs mainly in the mitochondria, but there also exists an alternative synthesis route for CDP-diacylglycerol that takes place in the endoplasmic reticulum. This second route may supplement this pathway. All membrane-localized enzymes are coloured dark green in the image. First, dihydroxyacetone phosphate (or glycerone phosphate) from glycolysis is used by the cytosolic enzyme glycerol-3-phosphate dehydrogenase [NAD(+)] to synthesize sn-glycerol 3-phosphate. Second, the mitochondrial outer membrane enzyme glycerol-3-phosphate acyltransferase esterifies an acyl-group to the sn-1 position of sn-glycerol 3-phosphate to form 1-acyl-sn-glycerol 3-phosphate (lysophosphatidic acid or LPA). Third, the enzyme 1-acyl-sn-glycerol-3-phosphate acyltransferase converts LPA into phosphatidic acid (PA or 1,2-diacyl-sn-glycerol 3-phosphate) by esterifying an acyl-group to the sn-2 position of the glycerol backbone. PA is then transferred to the inner mitochondrial membrane to continue cardiolipin synthesis. Fourth, magnesium-dependent phosphatidate cytidylyltransferase catalyzes the conversion of PA into CDP-diacylglycerol. Fifth, CDP-diacylglycerol--glycerol-3-phosphate 3-phosphatidyltransferase synthesizes phosphatidylglycerophosphate (PGP). Sixth, phosphatidylglycerophosphatase and protein-tyrosine phosphatase dephosphorylates PGP to form phosphatidylglycerol (PG). Last, cardiolipin synthase catalyzes the synthesis of cardiolipin by transferring a phosphatidyl group from a second CDP-diacylglycerol to PG. It requires a divalent metal cation cofactor.

## Reactions among these elements
1. Dihydroxyacetone phosphate + NADH => Glycerol 3-phosphate + NAD; catalysed by Glycerol-3-phosphate dehydrogenase [NAD(+)], cytoplasmic (GPD1)
2. Isotridecanoyl-CoA + Glycerol 3-phosphate => Coenzyme A + LysoPA(i-13:0/0:0); catalysed by Glycerol-3-phosphate acyltransferase (GPAM)
3. LysoPA(i-13:0/0:0) + Isoheptadecanoyl-CoA => PA(i-13:0/i-17:0) + Coenzyme A; catalysed by 1-Acyl-sn-glycerol-3-phosphate acyltransferase epsilon (AGPAT5)
4. Cytidine triphosphate + PA(i-13:0/i-17:0) => Pyrophosphate + CDP-DG(i-13:0/i-17:0); catalysed by Phosphatidate cytidylyltransferase 2 (CDS2)
5. CDP-DG(i-13:0/i-17:0) + Glycerol 3-phosphate => PGP(i-13:0/i-17:0) + Cytidine monophosphate; catalysed by CDP-diacylglycerol--glycerol-3-phosphate 3-phosphatidyltransferase, mitochondrial (PGS1)

## Proteins
Glycerol-3-phosphate dehydrogenase [NAD(+)], cytoplasmic (GPD1, P21695); 1-Acyl-sn-glycerol-3-phosphate acyltransferase epsilon (AGPAT5, Q9NUQ2); Phosphatidate cytidylyltransferase 2 (CDS2, O95674); CDP-diacylglycerol--glycerol-3-phosphate 3-phosphatidyltransferase, mitochondrial (PGS1, Q32NB8); Phosphatidylglycerophosphatase and protein-tyrosine phosphatase 1 (PTPMT1, Q8WUK0); Cardiolipin synthase (CRLS1, Q9UJA2); Glycerol-3-phosphate acyltransferase

## Genes in the diagram
GPAM

## Metabolites
CDP-DG(a-15:0/a-13:0); CDP-DG(i-13:0/i-17:0); Coenzyme A; Cytidine monophosphate; Cytidine triphosphate; Dihydroxyacetone phosphate; Glycerol 3-phosphate; Hydrogen Ion; Isoheptadecanoyl-CoA; Isotridecanoyl-CoA; LysoPA(i-13:0/0:0); NAD; NADH; PA(i-13:0/i-17:0); PG(16:0/16:0); PGP(i-13:0/i-17:0); Phosphate; Pyrophosphate; Water

## References
PMID 16678169, PMID 21173190, PMID 18238778, PMID 16460752, PMID 24549054, PMID 7772607, PMID 14702039, PMID 17974005